Rhodosporidium toruloides-GEM_v1.3.0 (ranaabarghout/kinGEMs): N-Glycan biosynthesis
Organism: Rhodotorula toruloides NP11
12 reactions and 11 genes.
The model file names no subsystems; reactions are grouped by the subsystem or pathway that their identifiers have in BiGG, VMH, KEGG or MetaCyc, so a group may be only a fragment of its pathway.

1. beta-1,4 mannosyltransferase (r_0228), EC 2.4.1.142
   GDP-alpha-D-mannose + N,N'-diacetylchitobiosyldiphosphodolichol -> beta-D-mannosyldiacetylchitobiosyldiphosphodolichol + GDP  (cytoplasm)
   Genes: RHTO_08101
   Note: Included by getModelFromHomology

2. dolichol kinase (r_0360), EC 2.7.1.108
   CTP + dolichol -> CDP + dolichyl phosphate + H+  (cytoplasm)
   Genes: RHTO_00452
   Note: Included by getModelFromHomology

3. dolichyl-phosphate D-mannosyltransferase (r_0361), EC 2.4.1.83
   dolichyl phosphate [cytoplasm] + GDP-alpha-D-mannose [cytoplasm] -> dolichyl D-mannosyl phosphate [endoplasmic reticulum] + GDP [cytoplasm]
   Genes: RHTO_06635
   Note: Included by getModelFromHomology

4. Alpha-1,2-mannosyltransferase ALG9 (EC 2.4.1.259) (EC 2.4.1.261) (Asparagine-linked glycosylation protein 9) (Dol-P-Man:Man(6)GlcNAc(2)-PP-Dol alpha-1,2-mannosyltransferase) (Dol-P-Man:Man(8)GlcNAc(2)-PP-Dol alpha-1,2-mannosyltransferase) (r_4313)
   dolichyl D-mannosyl phosphate + G10595 -> dolichyl phosphate + H+ + G10596  (endoplasmic reticulum)
   Genes: RHTO_00321
   Note: Included by getModelFromHomology

5. UDP-N-acetyl-D-glucosamine:dolichyl-phosphate N-acetyl-D-glucosamine phosphotransferase (r_4170), EC 2.7.8.15
   dolichyl phosphate + UDP-N-acetyl-alpha-D-glucosamine -> N-Acetyl-D-glucosaminyldiphosphodolichol + UMP  (endoplasmic reticulum)
   Genes: RHTO_05521
   Note: Included by getModelFromHomology

6. UDPglucose:dolichyl-phosphate beta-D-glucosyltransferase (r_4328), EC 2.4.1.117
   dolichyl phosphate + UDP-D-glucose -> UDP + Dolichyl beta-D-glucosyl phosphate  (endoplasmic reticulum)
   Genes: RHTO_00715
   Note: Included by getModelFromHomology

7. dolichyl beta-D-glucosyl phosphate:D-Glc-alpha-(1->3)-D-Man-alpha-(1->2)-D-Man-alpha-(1->2)-D-Man-alpha-(1->3)-[D-Man-alpha-(1->2)-D-Man-alpha-(1->3)-[D-Man-alpha-(1->2)-D-Man-alpha-(1->6)]-D-Man-alpha-(1->6)]-D-Man-beta-(1->4)-D-GlcNAc-beta-(1->4)-D-GlcNAc-diphosphodolichol alpha-1,3-glucosyltransferase (r_4321), EC 2.4.1.265
   Dolichyl beta-D-glucosyl phosphate + G10598 -> dolichyl phosphate + H+ + G10599  (endoplasmic reticulum)
   Genes: RHTO_02439
   Note: Included by getModelFromHomology

8. Dol-P-Man:Man(7)GlcNAc(2)-PP-Dol alpha-1,6-mannosyltransferase (EC 2.4.1.260) (Asparagine-linked glycosylation protein 12) (Dolichyl-P-Man:Man(7)GlcNAc(2)-PP-dolichyl-alpha-1,6-mannosyltransferase) (Extracellular mutant protein 39) (Mannosyltransferase ALG12) (r_4316)
   dolichyl D-mannosyl phosphate + G10596 -> dolichyl phosphate + G10597  (endoplasmic reticulum)
   Genes: RHTO_05449
   Note: Included by getModelFromHomology

9. Glucosidase 2 subunit alpha (EC 3.2.1.84) (Alpha-glucosidase II subunit alpha) (Glucosidase II subunit alpha) (Reversal of TOR2 lethality protein 2) (r_4165)
   H2O + G00171 -> D-glucose + G00010  (endoplasmic reticulum)
   Genes: RHTO_06958
   Note: Included by getModelFromHomology

10. Glucosidase 2 subunit alpha (EC 3.2.1.84) (Alpha-glucosidase II subunit alpha) (Glucosidase II subunit alpha) (Reversal of TOR2 lethality protein 2) (r_4166)
   H2O + G00010 -> D-glucose + G00011  (endoplasmic reticulum)
   Genes: RHTO_06958
   Note: Included by getModelFromHomology

11. Endoplasmic reticulum mannosyl-oligosaccharide 1,2-alpha-mannosidase (EC 3.2.1.113) (ER alpha-1,2-mannosidase) (Man(9)-alpha-mannosidase) (r_4271), EC 3.2.1.-
   4 H2O + G00011 -> G00012 + 4 D-mannose  (endoplasmic reticulum)
   Genes: RHTO_00429
   Note: Included by getModelFromHomology

12. Dolichyl-diphosphooligosaccharide--protein glycosyltransferase subunit STT3 (Oligosaccharyl transferase subunit STT3) (EC 2.4.99.18) (r_4240)
   Protein asparagine + G00008 -> H+ + Dolichyl diphosphate + G00009  (endoplasmic reticulum)
   Genes: RHTO_02269
   Note: Included by getModelFromHomology